Folate Metabolism in Escherichia coli str. K-12 substr. MG1655
Subsystem of m9-EX_glyc_e:5.0-deletion_Ar1Context_Model (extrevaro/e-merlin), a genome-scale metabolic model of Escherichia coli str. K-12 substr. MG1655. It holds 6 reactions and 8 genes.
The model file names no subsystems; reactions are grouped by the subsystem or pathway that their identifiers have in BiGG, VMH, KEGG or MetaCyc, so a group may be only a fragment of its pathway.

reaction | equation | compartment | EC | gene rule | PMID
FOMETRi: Aminomethyltransferase | 5-Formyltetrahydrofolate + H+ => H2O + 5,10-Methenyltetrahydrofolate | cytosol | 2.1.2.10 | fau | -
MTHFC: Methenyltetrahydrofolate cyclohydrolase | H2O + 5,10-Methenyltetrahydrofolate <=> 10-Formyltetrahydrofolate + H+ | cytosol | 1.5.1.15, 3.5.4.9 | folD | -
MTHFD: Methylenetetrahydrofolate dehydrogenase (NADP) | 5,10-Methylenetetrahydrofolate + NADP+ <=> 5,10-Methenyltetrahydrofolate + NADPH | cytosol | 1.5.1.5 | folD | -
GCALDD: Glycolaldehyde dehydrogenase | Glycolaldehyde + H2O + NAD+ => Glycolate C2H3O3 + 2 H+ + NADH | cytosol | 1.2.1.21 | aldA | -
GLYCL: Glycine Cleavage System | Glycine + NAD+ + 5,6,7,8-Tetrahydrofolate => CO2 + 5,10-Methylenetetrahydrofolate + NADH + Ammonium | cytosol | 1.4.4.2, 1.8.1.4, 2.1.2.10 | lpd and gcvP and gcvH and gcvT | -
MTHFR2: 5,10-methylenetetrahydrofolate reductase (NADH) | 2 H+ + 5,10-Methylenetetrahydrofolate + NADH => 5-Methyltetrahydrofolate + NAD+ | cytosol | 1.5.1.20 | metF | -